One subsystem of AGORA2 Enterococcus faecium E3083, a genome-scale metabolic model of Enterococcus faecium E3083, version 2.01: 11 reactions and 12 genes.

1. adenylsuccinate lyase, EC 4.3.2.2
   N6-(1,2-Dicarboxyethyl)-AMP <=> AMP + Fumarate  (cytosol)
   Genes: OKO_RS04225

2. adenylosuccinate lyase, EC 4.3.2.2
   (S)-2-[5-Amino-1-(5-phospho-D-ribosyl)imidazole-4-carboxamido]succinate <=> 5-Amino-1-(5-Phospho-D-ribosyl)imidazole-4-carboxamide + Fumarate  (cytosol)
   Genes: OKO_RS04225

3. Phosphoribosylaminoimidazolecarboxamide Formyltransferase, EC 2.1.2.3
   10-Formyltetrahydrofolate + 5-Amino-1-(5-Phospho-D-ribosyl)imidazole-4-carboxamide <=> 5-Formamido-1-(5-phospho-D-ribosyl)imidazole-4-carboxamide + 5,6,7,8-Tetrahydrofolate  (cytosol)
   Genes: 1138924.3.208_12.peg

4. IMP Cyclohydrolase, EC 2.1.2.3, 3.5.4.10
   Water + IMP <=> 5-Formamido-1-(5-phospho-D-ribosyl)imidazole-4-carboxamide  (cytosol)
   Genes: 1138924.3.208_12.peg

5. Glutamine Phosphoribosyldiphosphate Amidotransferase, EC 2.4.2.14
   L-glutamine + Water + 5-Phospho-alpha-D-ribose 1-diphosphate => L-glutamate + Diphosphate + 5-Phospho-beta-D-ribosylamine  (cytosol)
   Genes: 1138924.3.205.peg

6. phosphoribosylglycinamide synthetase, EC 6.3.4.13
   ATP + Glycine + 5-Phospho-beta-D-ribosylamine => ADP + N1-(5-Phospho-D-ribosyl)glycinamide + proton + hydrogenphosphate  (cytosol)
   Genes: 1138924.3.209.peg

7. phosphoribosylglycinamide formyltransferase, irreversible, EC 2.1.2.2
   10-Formyltetrahydrofolate + N1-(5-Phospho-D-ribosyl)glycinamide => N2-Formyl-N1-(5-phospho-D-ribosyl)glycinamide + proton + 5,6,7,8-Tetrahydrofolate  (cytosol)
   Genes: 1138924.3.207_3.peg

8. Phosphoribosylformylglycinamidine Synthase, EC 6.3.5.3
   ATP + N2-Formyl-N1-(5-phospho-D-ribosyl)glycinamide + L-glutamine + Water => ADP + 2-(Formamido)-N1-(5-phospho-D-ribosyl)acetamidine + L-glutamate + proton + hydrogenphosphate  (cytosol)
   Genes: 1138924.3.202_7.peg or 1138924.3.203_6.peg or 1138924.3.204_5.peg

9. phosphoribosylaminoimidazole synthase, EC 6.3.3.1
   ATP + 2-(Formamido)-N1-(5-phospho-D-ribosyl)acetamidine => ADP + 5-amino-1-(5-phospho-D-ribosyl)imidazole + 2 proton + hydrogenphosphate  (cytosol)
   Genes: 1138924.3.206_8.peg

10. Phosphoribosylaminoimidazole carboxylase, EC 4.1.1.21
   5-amino-1-(5-phospho-D-ribosyl)imidazole + ATP + Bicarbonate => 5-amino-1-(5-phospho-D-ribosyl)imidazole-4-carboxylate + ADP + proton + hydrogenphosphate  (cytosol)
   Genes: 1138924.3.197_22.peg or 1138924.3.198_9.peg

11. phosphoribosylaminoimidazolesuccinocarboxamide synthase, EC 6.3.2.6
   5-amino-1-(5-phospho-D-ribosyl)imidazole-4-carboxylate + L-aspartate + ATP => (S)-2-[5-Amino-1-(5-phospho-D-ribosyl)imidazole-4-carboxamido]succinate + ADP + proton + hydrogenphosphate  (cytosol)
   Genes: 1138924.3.201_10.peg

Genes: OKO_RS04225, 1138924.3.208_12.peg, 1138924.3.197_22.peg, 1138924.3.198_9.peg, 1138924.3.207_3.peg, 1138924.3.205.peg, 1138924.3.209.peg, 1138924.3.206_8.peg, 1138924.3.201_10.peg, 1138924.3.202_7.peg, 1138924.3.203_6.peg, 1138924.3.204_5.peg

Subsystem: Purine synthesis